AGORA 1.03 Bifidobacterium longum longum JCM 1217: Pentose and glucuronate interconversions
Organism: Bifidobacterium longum longum JCM 1217
6 reactions and 5 genes.

1. L-arabinitol:NADP oxidoreductase (ABTOXy)
   L-arabinitol + Nicotinamide adenine dinucleotide phosphate <=> L-arabinose + proton + Nicotinamide adenine dinucleotide phosphate - reduced  (cytosol)
   Genes: 565042.11.peg.1626

2. L-arabinose isomerase (ARAI), EC 5.3.1.4, 5.3.1.5
   L-arabinose <=> L-Ribulose  (cytosol)
   Genes: 565042.11.peg.354

3. L-ribulose-5-phosphate 3-epimerase (RB5PE)
   L-Ribulose 5-phosphate <=> L-Xylulose 5-phosphate  (cytosol)
   Genes: 565042.11.peg.905

4. Ribulose isomerase, irreversible (RBLIi)
   D-ribulose => D-Arabinose  (cytosol)

5. L-ribulose-phosphate 4-epimerase (RBP4E), EC 5.1.3.4
   L-Ribulose 5-phosphate <=> D-xylulose 5-phosphate(2-)  (cytosol)
   Genes: 565042.11.peg.353

6. xylose isomerase (XYLI1), EC 5.3.1.5
   aldehydo-D-xylose <=> D-xylulose  (cytosol)
   Genes: 565042.11.peg.1621